One subsystem of filtered-Reactions.tbl (DriesClose/Validation-PaRMMoSaHN), a genome-scale metabolic model of an organism or community that the file does not name: 4 reactions and 3 genes.

1. ATP:L-aspartate 4-phosphotransferase, EC 2.7.2.4
   ATP + L-Aspartate ⇌ ADP + 4-Phospho-L-aspartate  (cytosol)
   Genes: MAHDIM_04450

2. L-Aspartate-4-semialdehyde:NADP+ oxidoreductase (phosphorylating), EC 1.2.1.11
   Phosphate + NADP + L-Aspartate4-semialdehyde ⇌ H+ + NADPH + 4-Phospho-L-aspartate  (cytosol)
   Genes: MAHDIM_09135

3. L-Homoserine:NAD+ oxidoreductase, EC 1.1.1.3
   H+ + NADH + L-Aspartate4-semialdehyde → NAD + L-Homoserine  (cytosol)
   Genes: MAHDIM_06600

4. L-Homoserine:NADP+ oxidoreductase, EC 1.1.1.3
   H+ + NADPH + L-Aspartate4-semialdehyde → NADP + L-Homoserine  (cytosol)
   Genes: MAHDIM_06600

Subsystem: L-homoserine biosynthesis